De Novo Triacylglycerol Biosynthesis TG(20:4(8Z,11Z,14Z,17Z)/22:1(13Z)/22:4(7Z,10Z,13Z,16Z)) (SMP0068150, PW069160)

Organism: Mus musculus
Category: Metabolic

Summary:
A triglyceride (TG, triacylglycerol, TAG, or triacylglyceride) is an ester derived from glycerol and three fatty acids. Triglycerides are the main constituents of body fat in humans and other animals, as well as vegetable fat. They are also present in the blood to enable the bidirectional transference of adipose fat and blood glucose from the liver, and are a major component of human skin oils (Wikipedia). De novo biosynthesis of triglycerides is also known as the phosphatidic acid pathway, and it is mainly associated with the liver and adipose tissue. All membrane-localized enzymes are coloured dark green in the image. First, dihydroxyacetone phosphate (or glycerone phosphate) from glycolysis is used by the cytosolic enzyme glycerol-3-phosphate dehydrogenase [NAD(+)] to synthesize sn-glycerol 3-phosphate. Second, the mitochondrial outer membrane enzyme glycerol-3-phosphate acyltransferase esterifies an acyl-group to the sn-1 position of sn-glycerol 3-phosphate to form 1-acyl-sn-glycerol 3-phosphate (lysophosphatidic acid or LPA). The next three steps are localized to the endoplasmic reticulum membrane. The enzyme 1-acyl-sn-glycerol-3-phosphate acyltransferase converts LPA into phosphatidic acid (1,2-diacyl-sn-glycerol 3-phosphate) by esterifying an acyl-group to the sn-2 position of the glycerol backbone. Next, magnesium-dependent phosphatidate phosphatase catalyzes the conversion of phosphatidic acid into diacylglycerol. Last, the enzyme diacylglycerol O-acyltransferase synthesizes triacylglycerol from diacylglycerol and a fatty acyl-CoA.

Steps:
1. NADH + Dihydroxyacetone phosphate + Hydrogen Ion => NAD + Glycerol 3-phosphate; catalyst: Glycerol-3-phosphate dehydrogenase [NAD(+)], cytoplasmic (Gpd1)
2. Eicosatetraenoyl-CoA + Glycerol 3-phosphate => Coenzyme A + LPA(20:4(8Z,11Z,14Z,17Z)/0:0); catalyst: Glycerol-3-phosphate acyltransferase 1, mitochondrial (Gpam)
3. Transport: LPA(20:4(8Z,11Z,14Z,17Z)/0:0) [Mitochondrial Outer Membrane] => LPA(20:4(8Z,11Z,14Z,17Z)/0:0) [Endoplasmic Reticulum Membrane]
4. LPA(20:4(8Z,11Z,14Z,17Z)/0:0) + Erucoyl-CoA => Coenzyme A + PA(20:4(8Z,11Z,14Z,17Z)/22:1(13Z)); catalyst: 1-acyl-sn-glycerol-3-phosphate acyltransferase beta (Agpat2)
5. Water + PA(20:4(8Z,11Z,14Z,17Z)/22:1(13Z)) => Phosphate + DG(20:4(8Z,11Z,14Z,17Z)/22:1(13Z)/0:0); catalyst: Phosphatidate phosphatase LPIN1 (Lpin1)
6. Adrenoyl-CoA + DG(20:4(8Z,11Z,14Z,17Z)/22:1(13Z)/0:0) => Coenzyme A + TG(20:4(8Z,11Z,14Z,17Z)/22:1(13Z)/22:4(7Z,10Z,13Z,16Z)); catalyst: Diacylglycerol O-acyltransferase 1 (Dgat1)

Linked pathways:
Glycolysis via Dihydroxyacetone phosphate

Proteins:
Diacylglycerol O-acyltransferase 1 (Dgat1, Q9Z2A7); Glycerol-3-phosphate acyltransferase 1, mitochondrial (Gpam, Q61586); Phosphatidate phosphatase LPIN1 (Lpin1, Q91ZP3); 1-acyl-sn-glycerol-3-phosphate acyltransferase beta (Agpat2, Q8K3K7); Glycerol-3-phosphate dehydrogenase [NAD(+)], cytoplasmic (Gpd1, P13707)

Metabolites:
Adrenoyl-CoA; Coenzyme A; DG(20:4(8Z,11Z,14Z,17Z)/22:1(13Z)/0:0); Dihydroxyacetone phosphate; Eicosatetraenoyl-CoA; Erucoyl-CoA; Glycerol 3-phosphate; Hydrogen Ion; LPA(20:4(8Z,11Z,14Z,17Z)/0:0); NAD; NADH; PA(20:4(8Z,11Z,14Z,17Z)/22:1(13Z)); Phosphate; TG(20:4(8Z,11Z,14Z,17Z)/22:1(13Z)/22:4(7Z,10Z,13Z,16Z)); Water